Polyketide sugar unit biosynthesis - Chryseobacterium sp.
KEGG pathway chra00523
Organism: Chryseobacterium sp. (Prokaryotes > Bacteria > Bacteroidota > Chryseobacterium)
The steps and any description are KEGG's general ones. This genome's genes are matched to them by orthology.
Class: Metabolism > Metabolism of terpenoids and polyketides

dTDP-L-Rha biosynthesis, Glc-1P => dTDP-L-Rha (module M00793, complete in this genome):
Step 1: D-Glucose 1-phosphate => dTDP-glucose. dTTP + D-Glucose 1-phosphate <=> Diphosphate + dTDP-glucose (R02328, EC 2.7.7.24). Catalysed by glucose-1-phosphate thymidylyltransferase: rfbA (F7R58_01080), F7R58_01980.
Step 2: dTDP-glucose => dTDP-4-oxo-6-deoxy-D-glucose. dTDP-glucose <=> dTDP-4-oxo-6-deoxy-D-glucose + H2O (R06513, EC 4.2.1.46). Catalysed by dTDP-glucose 4,6-dehydratase: rfbB (F7R58_01090).
Step 3: dTDP-4-oxo-6-deoxy-D-glucose <=> dTDP-4-dehydro-beta-L-rhamnose (R06514, EC 5.1.3.13). Catalysed by dTDP-4-dehydrorhamnose 3,5-epimerase: rfbC (F7R58_09135).
Step 4: dTDP-4-dehydro-beta-L-rhamnose => dTDP-L-rhamnose. dTDP-L-rhamnose + NADP+ <=> dTDP-4-dehydro-beta-L-rhamnose + NADPH + H+ (R02777, EC 1.1.1.133). Catalysed by dTDP-4-dehydrorhamnose reductase: rfbD (F7R58_11425).

Compounds on the reference map, across all species:
D-Glucose 1-phosphate; dTDP-4-dehydro-beta-L-rhamnose; dTDP-glucose; dTDP-6-deoxy-beta-L-talose; dTDP-L-rhamnose; dTDP-4-amino-4,6-dideoxy-D-glucose; dTDP-D-glucuronate; dTDP-3,4-dioxo-2,6-dideoxy-D-glucose; dTDP-D-fucose; dTDP-4-dimethylamino-4,6-dideoxy-5-C-methyl-D-allose; dTDP-4-oxo-5-C-methyl-L-rhamnose; dTDP-4-amino-4,6-dideoxy-5-C-methyl-D-allose; dTDP-4-oxo-6-deoxy-D-glucose; dTDP-3-oxo-6-deoxy-D-glucose; dTDP-3-oxo-4,6-dideoxy-D-glucose; dTDP-3-amino-3,4,6-trideoxy-D-glucose; dTDP-D-desosamine; dTDP-6-deoxy-D-allose; dTDP-3-methyl-4-oxo-2,6-dideoxy-L-allose; dTDP-L-mycarose; Maltol; dTDP-L-megosamine; dTDP-L-olivose; dTDP-L-oleandrose; dTDP-4-oxo-2,6-dideoxy-D-glucose; dTDP-3-amino-3,6-dideoxy-D-glucose; dTDP-4-oxo-6-deoxy-D-allose; dTDP-4-oxo-2,6-dideoxy-L-mannose; dTDP-4-oxo-2,6-dideoxy-D-allose; dTDP-D-mycaminose; dTDP-3-amino-2,3,6-trideoxy-4-keto-D-glucose; dTDP-5-dimethyl-L-lyxose; dTDP-3-oxo-2,6-dideoxy-D-glucose; dTDP-2,6-dideoxy-D-kanosamine; dTDP-D-angolosamine; dTDP-4-oxo-2,3,6-trideoxy-D-glucose; dTDP-4-amino-2,3,4,6-tetradeoxy-D-glucose; dTDP-D-forosamine; dTDP-3-methyl-4-oxo-2,6-dideoxy-D-glucose; dTDP-3-amino-3,6-dideoxy-alpha-D-galactopyranose; dTDP-3-dimethylamino-3,6-dideoxy-alpha-D-galactopyranose; dTDP-3-dehydro-6-deoxy-alpha-D-galactopyranose; dTDP-3-acetamido-3,6-dideoxy-alpha-D-galactopyranose; dTDP-alpha-D-fucofuranose; dTDP-3-O-methyl-4-oxo-2,6-dideoxy-L-mannose; dTDP-3-N,N-dimethylamino-2,3,6-trideoxy-4-keto-D-glucose; dTDP-3-N,N-dimethylamino-4-oxo-2,3,6-trideoxy-L-allose; dTDP-4-hydroxyamino-4,6-dideoxy-alpha-D-glucose; dTDP-4-deoxy-4-thio-alpha-D-digitoxose; dTDP-3-O-methyl-beta-L-rhamnose; dTDP-4-oxo-alpha-D-xylose; dTDP-4-oxo-2-deoxy-alpha-D-pentos-2-ene; dTDP-4-oxo-2-deoxy-beta-L-xylose; dTDP-4-amino-2,4-dideoxy-beta-L-xylose; dTDP-4-methylamino-2,4-dideoxy-beta-L-xylose; dTDP-4-ethylamino-3-O-methyl-2,4-dideoxy-L-threo-pentopyranose; dTDP-3-methyl-4-oxo-alpha-D-ribopyranose; dTDP-madurosamine

Modules complete in this genome:
- dTDP-L-Rha biosynthesis, Glc-1P => dTDP-L-Rha (M00793)

Related pathways:
- Amino sugar and nucleotide sugar metabolism; Streptomycin biosynthesis
